D-Glutamine and D-glutamate metabolism in an organism or community that the file does not name
Subsystem of MEint4252 (joshamilton/Hamilton_acI_2017), a genome-scale metabolic model of an organism or community that the file does not name. It holds 3 reactions and 4 genes.
The model file names no subsystems; reactions are grouped by the subsystem or pathway that their identifiers have in BiGG, VMH, KEGG or MetaCyc, so a group may be only a fragment of its pathway.

1. L-Glutamate racemase, EC 5.1.1.3
   L-Glutamate <-> D-Glutamate  (cytosol)
   Genes: MEint4252_CDS_1325

2. UDP-N-acetylmuramoyl-L-alanine:D-glutamate ligase(ADP-forming), EC 6.3.2.9
   D-Glutamate + UDP-N-acetylmuramoyl-L-alanine -> UDP-N-acetylmuramoyl-L-alanyl-D-glutamate  (cytosol)
   Genes: MEint4252_CDS_1701 or MEint4252_CDS_2095

3. UDP-N-acetylmuramate:L-alanine ligase (ADP-forming), EC 6.3.2.8
   L-Alanine + UDP-MurNAc -> UDP-N-acetylmuramoyl-L-alanine  (cytosol)
   Genes: MEint4252_CDS_2092

Genes: MEint4252_CDS_1325, MEint4252_CDS_2092, MEint4252_CDS_1701, MEint4252_CDS_2095